One subsystem of ThominisUnknown (maureencarey/paradigm), a genome-scale metabolic model of an organism or community that the file does not name: 4 reactions.
The model file names no subsystems; reactions are grouped by the subsystem or pathway that their identifiers have in BiGG, VMH, KEGG or MetaCyc, so a group may be only a fragment of its pathway.

reaction | equation | compartment | EC | gene rule | PMID
5,10-methylenetetrahydrofolate reductase (Ferredoxin) Electron bifurcating | Ferredoxin (oxidized form 4:2) + H+ + 5,10-Methylenetetrahydrofolate + 2 NADH => 5-Methyltetrahydrofolate + Ferredoxin (reduced form 4:2) + 2 NAD+ | cytosol | - | - | -
Methyltetrahydrofolate:corrinoid/iron-sulfur protein methyltransferase (MeTr) | 5-Methyltetrahydrofolate + Corrinoid Iron sulfur protein => Methylcorrinoid iron sulfur protein + 5,6,7,8-Tetrahydrofolate | cytosol | - | - | -
CODH/Acetyl-CoA synthase (Wood-Ljundahl) | CO2 + CoA + Ferredoxin (reduced form 4:2) + H+ + Methylcorrinoid iron sulfur protein => Acetyl-CoA + Corrinoid Iron sulfur protein + Ferredoxin (oxidized form 4:2) + H2O | cytosol | - | - | -
Formate Dehydrogenase(Ferredoxin dependent) | CO2 + Ferredoxin (reduced form 4:2) + H+ => Ferredoxin (oxidized form 4:2) + Formate | cytosol | - | - | -

Subsystem: Wood Ljungadhl Pathway